tarmodcandida (hongzhonglu/AlphaGEM): Glycolysis / gluconeogenesis
Organism: Saccharomyces cerevisiae S288C
25 reactions and 20 genes.

- D-fructose 1-phosphate ⇌ D-glyceraldehyde + dihydroxyacetone phosphate in the cytosol. D-fructose 1-phosphate D-glyceraldehyde-3-phosphate-lyase (EC 4.1.2.13), encoded by Q9URB4.
- D-fructose 1,6-bisphosphate ⇌ dihydroxyacetone phosphate + glyceraldehyde 3-phosphate in the cytosol. fructose-bisphosphate aldolase (EC 4.1.2.13), encoded by Q9URB4. PMID 8435847.
- sedoheptulose 1,7-bisphosphate ⇌ D-erythrose 4-phosphate + dihydroxyacetone phosphate in the cytosol. sedoheptulose 1,7-bisphosphate D-glyceraldehyde-3-phosphate-lyase (EC 4.1.2.13), encoded by Q9URB4.
- dihydroxyacetone phosphate ⇌ glyceraldehyde 3-phosphate in the cytosol. triose-phosphate isomerase (EC 5.3.1.1), encoded by Q9P940. PMID 6759603.
- glyceraldehyde 3-phosphate + NAD + phosphate ⇌ 1,3-bisphospho-D-glycerate + H+ + NADH in the cytosol. glyceraldehyde-3-phosphate dehydrogenase (EC 1.2.1.12), encoded by Q5ADM7. PMID 3905788.
- 1,3-bisphospho-D-glycerate ⇌ 2,3-bisphospho-D-glyceric acid + H+ in the cytosol. diphosphoglyceromutase (EC 5.4.2.11), encoded by P82612. PMID 6313356.
- 1,3-bisphospho-D-glycerate + ADP ⇌ 3-phosphonato-D-glycerate(3-) + ATP in the cytosol. phosphoglycerate kinase (EC 2.7.2.3), encoded by P46273. PMID 6347186.
- 3-phosphonato-D-glycerate(3-) ⇌ 2-phospho-D-glyceric acid in the cytosol. phosphoglycerate mutase (EC 5.4.2.11), encoded by Q5ABB4 or P82612. PMID 3033435.
- 2-phospho-D-glyceric acid ⇌ H2O + phosphoenolpyruvate in the cytosol. enolase (EC 4.2.1.11), encoded by P30575. PMID 7520111.
- ADP + H+ + phosphoenolpyruvate → ATP + pyruvate in the cytosol. pyruvate kinase (EC 2.7.1.40), encoded by P46614. PMID 6185493.
- H+ + pyruvate → acetaldehyde + CO2 in the cytosol. pyruvate decarboxylase (EC 4.1.1.-, 4.1.1.1, 4.1.1.43, 4.1.1.74), encoded by P83779.
- acetaldehyde + H+ + pyruvate → (R)-acetoin + CO2 in the cytosol. pyruvate decarboxylase (acetoin-forming) (EC 4.1.1.-, 4.1.1.1, 4.1.1.43, 4.1.1.74), encoded by P83779. PMID 12902239.
- acetaldehyde + H+ + NADH → ethanol + NAD in the cytosol. alcohol dehydrogenase, (acetaldehyde to ethanol) (EC 1.1.1.1), encoded by O94038. PMID 12499363.
- ethanol + NAD → acetaldehyde + H+ + NADH in the cytosol. alcohol dehydrogenase (ethanol to acetaldehyde) (EC 1.1.1.1), encoded by O94038. PMID 12702265.
- acetaldehyde + H2O + NAD → acetate + 2 H+ + NADH in the cytosol. acetaldehyde dehydrogenase (EC 1.2.1.3), encoded by A0A1D8PC76 or A0A1D8PGT5. MetaNetX ID curated (PR #220) | KEGG ID curated (PR #220) | model.S(601,851) curated (PR #222)
- ATP + D-fructose → ADP + D-fructose 6-phosphate + H+ in the cytosol. hexokinase (D-fructose:ATP) (EC 2.7.1.1), encoded by P83776.
- D-glucose 6-phosphate ⇌ D-fructose 6-phosphate in the cytosol. glucose-6-phosphate isomerase (EC 5.3.1.9), encoded by P83780. PMID 8435847. alternative MetaNetX ID MNXR130328 (PR #220)
- ATP + D-fructose 6-phosphate → ADP + D-fructose 1,6-bisphosphate + H+ in the cytosol. phosphofructokinase (EC 2.7.1.11), encoded by Q5AGZ8 and Q5AGZ8. PMID 3007939.
- D-fructose 1,6-bisphosphate + H2O → D-fructose 6-phosphate + phosphate in the cytosol. fructose-bisphosphatase (EC 3.1.3.11), encoded by A0A1D8PKW2. alternative MetaNetX ID MNXR144209 (PR #220)
- ATP + D-glucose → ADP + D-glucose 6-phosphate + H+ in the cytosol. hexokinase (D-glucose:ATP) (EC 2.7.1.1, 2.7.1.2), encoded by P83776 or Q59RW5. PMID 6394965.
- ATP + D-mannose → ADP + D-mannose 6-phosphate + H+ in the cytosol. hexokinase (D-mannose:ATP) (EC 2.7.1.1), encoded by P83776.
- ATP + oxaloacetate → ADP + CO2 + phosphoenolpyruvate in the cytosol. phosphoenolpyruvate carboxykinase (EC 4.1.1.49), encoded by A0A1D8PRM7.
- alpha-D-Glucose 6-phosphate ⇌ beta-D-Glucose 6-phosphate in the cytosol. alpha-D-Glucose 6-phosphate ketol-isomerase (EC 5.1.3.15), encoded by Q5A1Q0. added after new annotation (PR #142)
- ATP + sedoheptulose 7-phosphate → ADP + H+ + sedoheptulose 1,7-bisphosphate in the cytosol. phosphofructokinase (s7p) (EC 2.7.1.11), encoded by Q5AGZ8 and Q5AGZ8.
- H2O + sedoheptulose 1,7-bisphosphate → phosphate + sedoheptulose 7-phosphate in the cytosol. sedoheptulose bisphosphatase (EC 3.1.3.37), encoded by A0A1D8PHW0. PMID 21663798, 22672422. model.S(610,855) curated (PR #222)

Genes: O94038, Q9URB4, P82612, P30575, A0A1D8PKW2, P83780, Q5ADM7, P83776, Q59RW5, A0A1D8PRM7, Q5AGZ8, P46273, Q5ABB4, P83779, P46614, Q9P940, A0A1D8PC76, A0A1D8PGT5, A0A1D8PHW0, Q5A1Q0